One subsystem of JX_bin_13_pep (JianfengLiu1/Biohydrogen_GEMs_iMeta), a genome-scale metabolic model of an organism or community that the file does not name: 40 reactions and 17 genes.
The model file names no subsystems; reactions are grouped by the subsystem or pathway that their identifiers have in BiGG, VMH, KEGG or MetaCyc, so a group may be only a fragment of its pathway.

1. D-alanine-D-alanine ligase (reversible), EC 6.3.2.4
   2 D-Alanine + ATP <=> ADP + D-Alanyl-D-alanine + H+ + Phosphate  (cytosol)
   Genes: JX_bin_13_GM000247

2. UDP-N-acetylmuramoyl-L-alanyl-D-glutamyl-meso-2,6-diaminopimeloyl-D-alanyl-D-alanine synthetase, EC 6.3.2.10
   D-Alanyl-D-alanine + ATP + UDP-N-acetylmuramoyl-L-alanyl-D-gamma-glutamyl-meso-2,6-diaminopimelate => ADP + H+ + Phosphate + UDP-N-acetylmuramoyl-L-alanyl-D-glutamyl-meso-2,6-diaminopimeloyl-D-alanyl-D-alanine  (cytosol)
   Genes: JX_bin_13_GM000789

3. Phospho-N-acetylmuramoyl-pentapeptide-transferase (meso-2,6-diaminopimelate), EC 2.7.8.13
   Undecaprenyl phosphate + UDP-N-acetylmuramoyl-L-alanyl-D-glutamyl-meso-2,6-diaminopimeloyl-D-alanyl-D-alanine => Undecaprenyl-diphospho-N-acetylmuramoyl-L-alanyl-D-glutamyl-meso-2,6-diaminopimeloyl-D-alanyl-D-alanine + UMP  (cytosol)

4. UDP-N-acetylglucosamine-N-acetylmuramyl-(pentapeptide)pyrophosphoryl-undecaprenol N-acetylglucosamine transferase, EC 2.4.1.227
   UDP-N-acetyl-D-glucosamine + Undecaprenyl-diphospho-N-acetylmuramoyl-L-alanyl-D-glutamyl-meso-2,6-diaminopimeloyl-D-alanyl-D-alanine => H+ + Undecaprenyl-diphospho-N-acetylmuramoyl-(N-acetylglucosamine)-L-ala-D-glu-meso-2,6-diaminopimeloyl-D-ala-D-ala + UDP  (cytosol)

5. Fatty-acid-CoA ligase (decanoate transport via vectoral Co-A coupling)
   ATP [cytosol] + CoA [cytosol] + Decanoate (n-C10:0) [periplasm] + H+ [periplasm] => AMP [cytosol] + Decanoyl-CoA (n-C10:0CoA) [cytosol] + H+ [cytosol] + Diphosphate [cytosol]
   Genes: JX_bin_13_GM000081 or JX_bin_13_GM000499 or JX_bin_13_GM001169 or JX_bin_13_GM001176

6. Fatty-acid-CoA ligase (dodecanoate transport via vectoral Co-A coupling)
   ATP [cytosol] + CoA [cytosol] + Dodecanoate (n-C12:0) [periplasm] + H+ [periplasm] => AMP [cytosol] + Dodecanoyl-CoA (n-C12:0CoA) [cytosol] + H+ [cytosol] + Diphosphate [cytosol]
   Genes: JX_bin_13_GM000081 or JX_bin_13_GM000499 or JX_bin_13_GM001169 or JX_bin_13_GM001176

7. Fatty-acid-CoA thioesterase (dodecanoate), EC 3.1.2.2
   Dodecanoyl-CoA (n-C12:0CoA) + H2O => CoA + Dodecanoate (n-C12:0) + H+  (cytosol)

8. Acyl-[acyl-carrier-protein] synthetase  (n-C12:0), EC 6.2.1.
   Acyl carrier protein + ATP + Dodecanoate (n-C12:0) => AMP + Dodecanoyl-ACP (n-C12:0ACP) + Diphosphate  (cytosol)
   Genes: JX_bin_13_GM000749

9. Fatty-acid-CoA ligase (tetradecanoate transport via vectoral Co-A coupling)
   ATP [cytosol] + CoA [cytosol] + H+ [periplasm] + Tetradecanoate (n-C14:0) [periplasm] => AMP [cytosol] + H+ [cytosol] + Diphosphate [cytosol] + Tetradecanoyl-CoA (n-C14:0CoA) [cytosol]
   Genes: JX_bin_13_GM000081 or JX_bin_13_GM000499 or JX_bin_13_GM001169 or JX_bin_13_GM001176

10. Fatty-acid-CoA thioesterase (tetradecanoate), EC 3.1.2.2
   H2O + Tetradecanoyl-CoA (n-C14:0CoA) => CoA + H+ + Tetradecanoate (n-C14:0)  (cytosol)

11. Fatty-acid-CoA ligase (tetradecenoate transport via vectoral Co-A coupling)
   ATP [cytosol] + CoA [cytosol] + H+ [periplasm] + Tetradecenoate (n-C14:1) [periplasm] => AMP [cytosol] + H+ [cytosol] + Diphosphate [cytosol] + Tetradecenoyl-CoA (n-C14:1CoA) [cytosol]
   Genes: JX_bin_13_GM000081 or JX_bin_13_GM000499 or JX_bin_13_GM001169 or JX_bin_13_GM001176

12. Fatty-acid-CoA thioesterase (tetradecenoate)
   H2O + Tetradecenoyl-CoA (n-C14:1CoA) => CoA + H+ + Tetradecenoate (n-C14:1)  (cytosol)

13. Acyl-[acyl-carrier-protein] synthetase  (n-C14:1), EC 6.2.1.20
   Acyl carrier protein + ATP + Tetradecenoate (n-C14:1) => AMP + Diphosphate + Cis-tetradec-7-enoyl-[acyl-carrier protein] (n-C14:1)  (cytosol)
   Genes: JX_bin_13_GM000749

14. Fatty-acyl-ACP hydrolase, EC 3.1.2.14
   H2O + Cis-tetradec-7-enoyl-[acyl-carrier protein] (n-C14:1) => Acyl carrier protein + H+ + Tetradecenoate (n-C14:1)  (cytosol)

15. Acyl-[acyl-carrier-protein] synthetase  (n-C16:1)
   Acyl carrier protein + ATP + Hexadecenoate (n-C16:1) => AMP + Cis-hexadec-9-enoyl-[acyl-carrier protein] (n-C16:1) + Diphosphate  (cytosol)
   Genes: JX_bin_13_GM000749

16. Fatty-acid-CoA ligase (hexadecanoate transport via vectoral Co-A coupling)
   ATP [cytosol] + CoA [cytosol] + H+ [periplasm] + Hexadecanoate (n-C16:0) [periplasm] => AMP [cytosol] + H+ [cytosol] + Palmitoyl-CoA (n-C16:0CoA) [cytosol] + Diphosphate [cytosol]
   Genes: JX_bin_13_GM000081 or JX_bin_13_GM000499 or JX_bin_13_GM001169 or JX_bin_13_GM001176

17. Fatty-acid-CoA thioesterase (hexadecanoate), EC 3.1.2.2, 3.1.2.22
   H2O + Palmitoyl-CoA (n-C16:0CoA) => CoA + H+ + Hexadecanoate (n-C16:0)  (cytosol)

18. Fatty-acid-CoA ligase (hexadecenoate transport via vectoral Co-A coupling)
   ATP [cytosol] + CoA [cytosol] + H+ [periplasm] + Hexadecenoate (n-C16:1) [periplasm] => AMP [cytosol] + H+ [cytosol] + Hexadecenoyl-CoA (n-C16:1CoA) [cytosol] + Diphosphate [cytosol]
   Genes: JX_bin_13_GM000081 or JX_bin_13_GM000499 or JX_bin_13_GM001169 or JX_bin_13_GM001176

19. Fatty-acid-CoA thioesterase (hexadecenoate)
   H2O + Hexadecenoyl-CoA (n-C16:1CoA) => CoA + H+ + Hexadecenoate (n-C16:1)  (cytosol)

20. Fatty-acid-CoA ligase (octadecanoate transport via vectoral Co-A coupling)
   ATP [cytosol] + CoA [cytosol] + H+ [periplasm] + Octadecanoate (n-C18:0) [periplasm] => AMP [cytosol] + H+ [cytosol] + Diphosphate [cytosol] + Stearoyl-CoA (n-C18:0CoA) [cytosol]
   Genes: JX_bin_13_GM000081 or JX_bin_13_GM000499 or JX_bin_13_GM001169 or JX_bin_13_GM001176

21. Fatty-acid-CoA thioesterase (octadecanoate), EC 3.1.2.2
   H2O + Stearoyl-CoA (n-C18:0CoA) => CoA + H+ + Octadecanoate (n-C18:0)  (cytosol)

22. Fatty-acid-CoA ligase (octadecenoate transport via vectoral Co-A coupling)
   ATP [cytosol] + CoA [cytosol] + H+ [periplasm] + Octadecenoate (n-C18:1) [periplasm] => AMP [cytosol] + H+ [cytosol] + Octadecenoyl-CoA (n-C18:1CoA) [cytosol] + Diphosphate [cytosol]
   Genes: JX_bin_13_GM000081 or JX_bin_13_GM000499 or JX_bin_13_GM001169 or JX_bin_13_GM001176

23. Fatty-acid-CoA thioesterase (octadecenoate)
   H2O + Octadecenoyl-CoA (n-C18:1CoA) => CoA + H+ + Octadecenoate (n-C18:1)  (cytosol)

24. Fatty-acid-CoA ligase (hexanoate transport via vectoral Co-A coupling)
   ATP [cytosol] + CoA [cytosol] + H+ [periplasm] + Hexanoate (n-C6:0) [periplasm] => AMP [cytosol] + H+ [cytosol] + Hexanoyl-CoA (n-C6:0CoA) [cytosol] + Diphosphate [cytosol]
   Genes: JX_bin_13_GM000081 or JX_bin_13_GM000499 or JX_bin_13_GM001169 or JX_bin_13_GM001176

25. Fatty-acid-CoA ligase (octanoate transport via vectoral Co-A coupling)
   ATP [cytosol] + CoA [cytosol] + H+ [periplasm] + Octanoate (n-C8:0) [periplasm] => AMP [cytosol] + H+ [cytosol] + Octanoyl-CoA (n-C8:0CoA) [cytosol] + Diphosphate [cytosol]
   Genes: JX_bin_13_GM000081 or JX_bin_13_GM000499 or JX_bin_13_GM001169 or JX_bin_13_GM001176

26. Glucosamine-1-phosphate N-acetyltransferase, EC 2.3.1.157, 2.3.1.4
   Acetyl-CoA + D-Glucosamine 1-phosphate => N-Acetyl-D-glucosamine 1-phosphate + CoA + H+  (cytosol)
   Genes: JX_bin_13_GM000314

27. UDP-N-acetylglucosamine diphosphorylase, EC 2.7.7.23
   N-Acetyl-D-glucosamine 1-phosphate + H+ + UTP => Diphosphate + UDP-N-acetyl-D-glucosamine  (cytosol)
   Genes: JX_bin_13_GM000314

28. UDP-N-acetylglucosamine 1-carboxyvinyltransferase, EC 2.5.1.7
   Phosphoenolpyruvate + UDP-N-acetyl-D-glucosamine => Phosphate + UDP-N-acetyl-3-O-(1-carboxyvinyl)-D-glucosamine  (cytosol)
   Genes: JX_bin_13_GM000448

29. UDP-N-acetylenolpyruvoylglucosamine reductase, EC 1.3.1.98
   H+ + NADPH + UDP-N-acetyl-3-O-(1-carboxyvinyl)-D-glucosamine => NADP+ + UDP-N-acetylmuramate  (cytosol)
   Genes: JX_bin_13_GM000508

30. UDP-N-acetylmuramoyl-L-alanine synthetase, EC 6.3.2.8
   L-Alanine + ATP + UDP-N-acetylmuramate => ADP + H+ + Phosphate + UDP-N-acetylmuramoyl-L-alanine  (cytosol)
   Genes: JX_bin_13_GM000735

31. UDP-N-acetylmuramoyl-L-alanyl-D-glutamate synthetase, EC 6.3.2.9
   ATP + D-Glutamate + UDP-N-acetylmuramoyl-L-alanine => ADP + H+ + Phosphate + UDP-N-acetylmuramoyl-L-alanyl-D-glutamate  (cytosol)
   Genes: JX_bin_13_GM001185

32. UDP-N-acetylmuramoyl-L-alanyl-D-glutamyl-meso-2,6-diaminopimelate synthetase, EC 6.3.2.13
   Meso-2,6-Diaminoheptanedioate + ATP + UDP-N-acetylmuramoyl-L-alanyl-D-glutamate => ADP + H+ + Phosphate + UDP-N-acetylmuramoyl-L-alanyl-D-gamma-glutamyl-meso-2,6-diaminopimelate  (cytosol)
   Genes: JX_bin_13_GM000788

33. Glutamine-fructose-6-phosphate transaminase, EC 2.6.1.16
   D-Fructose 6-phosphate + L-Glutamine => D-Glucosamine 6-phosphate + L-Glutamate  (cytosol)
   Genes: JX_bin_13_GM000907

34. Phosphoglucosamine mutase, EC 5.4.2.10
   D-Glucosamine 1-phosphate <=> D-Glucosamine 6-phosphate  (cytosol)
   Genes: JX_bin_13_GM000906

35. Glutamate racemase, EC 5.1.1.3
   D-Glutamate <=> L-Glutamate  (cytosol)
   Genes: JX_bin_13_GM001028

36. Undecaprenyl phosphate transport (external to cytoplasm)
   Undecaprenyl phosphate [extracellular space] => Undecaprenyl phosphate [cytosol]

37. Undecaprenyl-diphosphatase
   Undecaprenyl diphosphate + H2O => H+ + Phosphate + Undecaprenyl phosphate  (cytosol)

38. GDP-mannose mannosyl hydrolase
   GDP-D-mannose + H2O => GDP + H+ + D-Mannose  (cytosol)

39. GDP-mannose phyrophosphatase, EC 3.6.1.-, 3.6.1.21
   GDP-D-mannose + H2O => GMP + 2 H+ + D-Mannose 1-phosphate  (cytosol)

40. Mannose-1-phosphate guanylyltransferase (GDP), EC 2.7.7.22
   GDP + H+ + D-Mannose 1-phosphate => GDP-D-mannose + Phosphate  (cytosol)
   Genes: JX_bin_13_GM000590

Subsystem: Cell Envelope Biosynthesis